One subsystem of 24_shewanella_putrefaciens_gca_900636665 (hariszaf/metabolic_toy_model), a genome-scale metabolic model of an organism or community that the file does not name: 14 reactions and 9 genes.
The model file names no subsystems; reactions are grouped by the subsystem or pathway that their identifiers have in BiGG, VMH, KEGG or MetaCyc, so a group may be only a fragment of its pathway.

reaction | equation | compartment | EC | gene rule | PMID
Hexanoyl-CoA:acetyl-CoA C-acyltransferase | Acetyl-CoA + Hexanoyl-CoA <=> CoA + 3-Oxooctanoyl-CoA | cytosol | 2.3.1.16 | ENSB:fMOs_Nz7Pmh9guH or ENSB:cHoHIPCp_2iiY3R or ENSB:NshCSDjr_UIA0P6 | -
(S)-Hydroxydecanoyl-CoA hydro-lyase | (S)-Hydroxydecanoyl-CoA <=> H2O + (2E)-Decenoyl-CoA | cytosol | 4.2.1.17, 4.2.1.74 | ENSB:TP5PT7SLu9R1ONP or ENSB:94kKormkI023Uwe or ENSB:kec2z8mAl7ZCf-c or ENSB:3XNoc7KKa87V5dX or ENSB:Y1wGrWLZh_BIOUy | -
(S)-3-Hydroxydodecanoyl-CoA hydro-lyase | (S)-3-Hydroxydodecanoyl-CoA <=> H2O + (2E)-Dodecenoyl-CoA | cytosol | 4.2.1.17, 4.2.1.74 | ENSB:TP5PT7SLu9R1ONP or ENSB:94kKormkI023Uwe or ENSB:kec2z8mAl7ZCf-c or ENSB:3XNoc7KKa87V5dX or ENSB:Y1wGrWLZh_BIOUy | -
(S)-3-Hydroxyhexadecanoyl-CoA hydro-lyase | (S)-3-Hydroxyhexadecanoyl-CoA <=> H2O + (2E)-Hexadecenoyl-CoA | cytosol | 4.2.1.17, 4.2.1.74 | ENSB:TP5PT7SLu9R1ONP or ENSB:94kKormkI023Uwe or ENSB:kec2z8mAl7ZCf-c or ENSB:3XNoc7KKa87V5dX or ENSB:Y1wGrWLZh_BIOUy | -
Octanoyl-CoA:acetyl-CoA C-acyltransferase | Acetyl-CoA + Octanoyl-CoA <=> CoA + 3-Oxodecanoyl-CoA | cytosol | 2.3.1.16 | ENSB:fMOs_Nz7Pmh9guH or ENSB:cHoHIPCp_2iiY3R or ENSB:NshCSDjr_UIA0P6 or ENSB:fMOs_Nz7Pmh9guH or ENSB:cHoHIPCp_2iiY3R | -
myristoyl-CoA:acetylCoA C-myristoyltransferase | Acetyl-CoA + Myristoyl-CoA <=> CoA + 3-Oxopalmitoyl-CoA | cytosol | 2.3.1.155, 2.3.1.16 | ENSB:fMOs_Nz7Pmh9guH or ENSB:cHoHIPCp_2iiY3R or ENSB:NshCSDjr_UIA0P6 | -
(S)-Hydroxyoctanoyl-CoA hydro-lyase | (S)-Hydroxyoctanoyl-CoA <=> H2O + (2E)-Octenoyl-CoA | cytosol | 4.2.1.17, 4.2.1.74 | ENSB:TP5PT7SLu9R1ONP or ENSB:94kKormkI023Uwe or ENSB:kec2z8mAl7ZCf-c or ENSB:3XNoc7KKa87V5dX or ENSB:Y1wGrWLZh_BIOUy | -
Decanoyl-CoA:acetyl-CoA C-acyltransferase | Acetyl-CoA + Decanoyl-CoA <=> CoA + 3-Oxododecanoyl-CoA | cytosol | 2.3.1.16 | ENSB:fMOs_Nz7Pmh9guH or ENSB:cHoHIPCp_2iiY3R or ENSB:NshCSDjr_UIA0P6 or ENSB:fMOs_Nz7Pmh9guH or ENSB:cHoHIPCp_2iiY3R | -
(S)-Hydroxyhexanoyl-CoA:NAD+ oxidoreductase | NAD + (S)-Hydroxyhexanoyl-CoA <=> NADH + H+ + 3-Oxohexanoyl-CoA | cytosol | 1.1.1.211, 1.1.1.35 | ENSB:TP5PT7SLu9R1ONP or ENSB:94kKormkI023Uwe | -
butanoyl-CoA:acetyl-CoA C-butanoyltransferase | Acetyl-CoA + Butyryl-CoA <=> CoA + 3-Oxohexanoyl-CoA | cytosol | 2.3.1.16, 2.3.1.9 | ENSB:NshCSDjr_UIA0P6 or ENSB:fMOs_Nz7Pmh9guH or ENSB:cHoHIPCp_2iiY3R | -
Palmitoyl-CoA hydrolase | H2O + Palmitoyl-CoA => CoA + H+ + Palmitate | cytosol | 3.1.2.2, 3.1.2.22 | ENSB:ZMvDq3Az5_sRn8O | -
(S)-3-Hydroxytetradecanoyl-CoA hydro-lyase | (S)-3-Hydroxytetradecanoyl-CoA <=> H2O + (2E)-Tetradecenoyl-CoA | cytosol | 4.2.1.17, 4.2.1.74 | ENSB:TP5PT7SLu9R1ONP or ENSB:94kKormkI023Uwe or ENSB:kec2z8mAl7ZCf-c or ENSB:3XNoc7KKa87V5dX or ENSB:Y1wGrWLZh_BIOUy | -
(S)-Hydroxyhexanoyl-CoA hydro-lyase | (S)-Hydroxyhexanoyl-CoA <=> H2O + (2E)-Hexenoyl-CoA | cytosol | 4.2.1.-, 4.2.1.17, 4.2.1.74 | ENSB:TP5PT7SLu9R1ONP or ENSB:94kKormkI023Uwe or ENSB:kec2z8mAl7ZCf-c or ENSB:3XNoc7KKa87V5dX or ENSB:Y1wGrWLZh_BIOUy | -
Lauroyl-CoA:acetyl-CoA C-acyltransferase | Acetyl-CoA + Lauroyl-CoA <=> CoA + 3-Oxotetradecanoyl-CoA | cytosol | 2.3.1.16 | ENSB:fMOs_Nz7Pmh9guH or ENSB:cHoHIPCp_2iiY3R or ENSB:fMOs_Nz7Pmh9guH or ENSB:cHoHIPCp_2iiY3R or ENSB:NshCSDjr_UIA0P6 | -

Subsystem: Fatty acid elongation